# Cardiolipin Biosynthesis CL(i-12:0/a-17:0/i-24:0/i-17:0)[rac] (SMP0546943)

Organism: Bos taurus
Category: Metabolite Pathway / Metabolic
Propagated by homology from SMP0367913

## Description
Cardiolipin (CL) is an important component of the inner mitochondrial membrane where it constitutes about 20% of the total lipid composition. It is essential for the optimal function of numerous enzymes that are involved in mitochondrial energy metabolism (Wikipedia). Cardiolipin biosynthesis occurs mainly in the mitochondria, but there also exists an alternative synthesis route for CDP-diacylglycerol that takes place in the endoplasmic reticulum. This second route may supplement this pathway. All membrane-localized enzymes are coloured dark green in the image. First, dihydroxyacetone phosphate (or glycerone phosphate) from glycolysis is used by the cytosolic enzyme glycerol-3-phosphate dehydrogenase [NAD(+)] to synthesize sn-glycerol 3-phosphate. Second, the mitochondrial outer membrane enzyme glycerol-3-phosphate acyltransferase esterifies an acyl-group to the sn-1 position of sn-glycerol 3-phosphate to form 1-acyl-sn-glycerol 3-phosphate (lysophosphatidic acid or LPA). Third, the enzyme 1-acyl-sn-glycerol-3-phosphate acyltransferase converts LPA into phosphatidic acid (PA or 1,2-diacyl-sn-glycerol 3-phosphate) by esterifying an acyl-group to the sn-2 position of the glycerol backbone. PA is then transferred to the inner mitochondrial membrane to continue cardiolipin synthesis. Fourth, magnesium-dependent phosphatidate cytidylyltransferase catalyzes the conversion of PA into CDP-diacylglycerol. Fifth, CDP-diacylglycerol--glycerol-3-phosphate 3-phosphatidyltransferase synthesizes phosphatidylglycerophosphate (PGP). Sixth, phosphatidylglycerophosphatase and protein-tyrosine phosphatase dephosphorylates PGP to form phosphatidylglycerol (PG). Last, cardiolipin synthase catalyzes the synthesis of cardiolipin by transferring a phosphatidyl group from a second CDP-diacylglycerol to PG. It requires a divalent metal cation cofactor.

## Reactions among these elements
1. Dihydroxyacetone phosphate + NADH => Glycerol 3-phosphate + NAD; enzyme: Glycerol-3-phosphate dehydrogenase [NAD(+)], cytoplasmic (GPD1)
2. Isododecanoyl-CoA + Glycerol 3-phosphate => Coenzyme A + LysoPA(i-12:0/0:0); enzyme: Glycerol-3-phosphate acyltransferase
3. LysoPA(i-12:0/0:0) + Anteisoheptadecanoyl-CoA => PA(i-12:0/a-17:0) + Coenzyme A; enzyme: 1-Acyl-sn-glycerol-3-phosphate acyltransferase epsilon
4. Cytidine triphosphate + PA(i-12:0/a-17:0) => Pyrophosphate + CDP-DG(i-12:0/a-17:0); enzyme: Phosphatidate cytidylyltransferase 2
5. CDP-DG(i-12:0/a-17:0) + Glycerol 3-phosphate => PGP(i-12:0/a-17:0) + Cytidine monophosphate; enzyme: CDP-diacylglycerol--glycerol-3-phosphate 3-phosphatidyltransferase, mitochondrial

## Proteins
Glycerol-3-phosphate dehydrogenase [NAD(+)], cytoplasmic (GPD1, Q5EA88); Glycerol-3-phosphate dehydrogenase [NAD(+)], cytoplasmic (GPD1, Q2HJE6); Phosphatidate cytidylyltransferase 2 (CDS2, A0JNC1); CDP-diacylglycerol--glycerol-3-phosphate 3-phosphatidyltransferase, mitochondrial (PGS1, Q2KJ28); Glycerol-3-phosphate acyltransferase; 1-Acyl-sn-glycerol-3-phosphate acyltransferase epsilon; Phosphatidylglycerophosphatase and protein-tyrosine phosphatase 1; Cardiolipin synthase

## Genes in the diagram
GPAM, AGPAT4, PTPMT1, CRLS1

## Metabolites
Anteisoheptadecanoyl-CoA; CDP-DG(i-12:0/a-17:0); CDP-DG(i-24:0/i-17:0); Coenzyme A; Cytidine monophosphate; Cytidine triphosphate; Dihydroxyacetone phosphate; Glycerol 3-phosphate; Hydrogen Ion; Isododecanoyl-CoA; LysoPA(i-12:0/0:0); NAD; NADH; PA(i-12:0/a-17:0); PG(16:0/16:0); PGP(i-12:0/a-17:0); Phosphate; Pyrophosphate; Water

## References
PMID 16305752, PMID 16276094, PMID 19393038